Exchange and demand reactions in Desulfocurvibacter africanus subsp. africanus str. Walvis Bay
Subsystem of KBase model GCF_000212675.2, a genome-scale metabolic model of Desulfocurvibacter africanus subsp. africanus str. Walvis Bay. It holds 93 reactions.

Boundary reactions, extracellular space, leaves the system: Gly-Gln; ARSENOBETAINE; BET; Gly-Cys; L-Aspartate; D-Mannitol; Sulfoacetate; hexanesulfonate; Gly-Met; Taurine; Spermidine; L-Cysteate; gly-asp-L; Vitamin B12; N-Acetyl-D-glucosamine; Butyro-betaine; Gly-Phe; Glycerol-3-phosphate; Isethionate; Sorbitol; Hg2+; Sucrose; Maltose; MOPS; Ala-His; Uracil; Ursin; Cys-Gly; L-Glutamine; Ala-Gln; L-Valine; Cd2+; BIOT; Cbl; L-alanylglycine; Ala-Leu; L-Glutamate; GLUM; Pb; Arsenate; CO2; Succinate; Vitamin B12r; Gly-Tyr; methanesulfonate; ala-L-asp-L; Gly-Leu; ala-L-glu-L; gly-glu-L; met-L-ala-L; ocdca; Palmitate; L-Leucine; Arsenite; gly-pro-L; Myristic acid; PPi; Putrescine; TRHL; L-Proline; ethanesulfonate; Salicin; L-Isoleucine; Dulcose; D-Mannose; L-Lactate; butanesulfonate; ala-L-Thr-L; crotonobetaine; gly-asn-L; Citrate; D-Fructose.

Boundary reactions, extracellular space, both ways: Fe2+; Ca2+; O2; H+; Sulfate; Cl-; Mn2+; fe3; K+; Co2+; Phosphate; Cu2+; Zn2+; Mg; D-Glucose; NH3; Na+; H2O.

Boundary reactions, cytosol, leaves the system: Biomass; glycogen(n-1); S-Adenosyl-4-methylthio-2-oxobutanoate.